One subsystem of Lactobacillus casei strain DPC6800 (Tjmoutinho/Lactobacillus), a genome-scale metabolic model of Lacticaseibacillus casei: 8 reactions and 11 genes.
The model file names no subsystems; reactions are grouped by the subsystem or pathway that their identifiers have in BiGG, VMH, KEGG or MetaCyc, so a group may be only a fragment of its pathway.

1. dTTP:alpha-D-glucose-1-phosphate thymidylyltransferase, EC 2.7.7.24
   Glucose-1-phosphate + TTP <-> PPi + dTDPglucose  (cytosol)
   Genes: 1582__SBML_DOT/SBML_DOT__peg_._2042 or 1582__SBML_DOT/SBML_DOT__peg_._3019

2. dTDPglucose 4,6-hydro-lyase, EC 4.2.1.46
   dTDPglucose -> H2O + dTDP-4-oxo-6-deoxy-D-glucose  (cytosol)
   Genes: 1582__SBML_DOT/SBML_DOT__peg_._2040 or 1582__SBML_DOT/SBML_DOT__peg_._911

3. dTDP-4-dehydro-6-deoxy-D-glucose 3,5-epimerase, EC 5.1.3.13
   dTDP-4-oxo-6-deoxy-D-glucose <-> dTDP-4-oxo-L-rhamnose  (cytosol)
   Genes: 1582__SBML_DOT/SBML_DOT__peg_._2041

4. dTDP-6-deoxy-L-mannose:NADP+ 4-oxidoreductase, EC 1.1.1.133
   NADP + dTDP-rhamnose <-> NADPH + H+ + dTDP-4-oxo-L-rhamnose  (cytosol)
   Genes: (1582__SBML_DOT/SBML_DOT__peg_._2039 or 1582__SBML_DOT/SBML_DOT__peg_._2086) or (1582__SBML_DOT/SBML_DOT__peg_._2039 or 1582__SBML_DOT/SBML_DOT__peg_._2086)

5. 1D-myo-Inositol 3-phosphate phosphohydrolase, EC 3.1.3.25
   H2O + Inositol 3-phosphate -> Phosphate + L-Inositol  (cytosol)
   Genes: 1582__SBML_DOT/SBML_DOT__peg_._2378

6. myo-Inositol:NAD+ 2-oxidoreductase, EC 1.1.1.18
   NAD + L-Inositol <-> NADH + H+ + 2-Inosose  (cytosol)
   Genes: 1582__SBML_DOT/SBML_DOT__peg_._198

7. ATP:streptomycin 6-phosphotransferase, EC 2.7.1.72
   ATP + Streptomycin <-> ADP + Streptomycin 6-phosphate  (cytosol)
   Genes: 1582__SBML_DOT/SBML_DOT__peg_._1882

8. ATP:D-glucose 6-phosphotransferase, EC 2.7.1.1, 2.7.1.2
   ATP + D-Glucose <-> ADP + H+ + D-glucose-6-phosphate  (cytosol)
   Genes: 1582__SBML_DOT/SBML_DOT__peg_._2734

Subsystem: Streptomycin biosynthesis